One subsystem of 1950234.0 (lanl/friendlyNets), a genome-scale metabolic model of Caryophanales bacterium UBA1106: 10 reactions.
The model file names no subsystems; reactions are grouped by the subsystem or pathway that their identifiers have in BiGG, VMH, KEGG or MetaCyc, so a group may be only a fragment of its pathway.

reaction | equation | compartment | EC | gene rule | PMID
chorismate pyruvate-lyase (4-hydroxybenzoate-forming) | Chorismate → 4-Hydroxybenzoate + Pyruvate | cytosol | 4.1.3.40 | - | -
all-trans-octaprenyl-diphosphate:4-hydroxybenzoate 3-octaprenyltransferase | 4-Hydroxybenzoate + Farnesylfarnesylgeraniol → 3-Octaprenyl-4-hydroxybenzoate + PPi + H+ | cytosol | 2.5.1.-, 2.5.1.39 | - | -
Chorismate hydroxymutase | Chorismate → Isochorismate | cytosol | 5.4.4.2, 5.4.99.6 | - | -
2-succinyl-5-enolpyruvyl-6-hydroxy-3-cyclohexene-1-carboxylate synthase | Isochorismate + 2-Oxoglutarate + H+ → CO2 + 2-Succinyl-5-enolpyruvyl-6-hydroxy-3-cyclohexene-1-carboxylate | cytosol | 2.2.1.9 | - | -
2-succinyl-6-hydroxy-2,4-cyclohexadiene-1-carboxylate synthase | 2-Succinyl-5-enolpyruvyl-6-hydroxy-3-cyclohexene-1-carboxylate → SHCHC + Pyruvate | cytosol | 4.2.99.20 | - | -
(1R,6R)-6-hydroxy-2-succinylcyclohexa-2,4-diene-1-carboxylate hydrolyase (2-succinylbenzoate-forming) | SHCHC → H2O + Succinylbenzoate | cytosol | 4.2.1.113 | - | -
O-Succinylbenzoate:CoA ligase (AMP-forming) | Succinylbenzoate + ATP + CoA → PPi + AMP + H+ + Succinylbenzoyl-CoA | cytosol | 6.2.1.26 | - | -
rxn03396 | 2-Octaprenyl-6-methoxyphenol + NADPH + O2 → H2O + NADP + H+ + 2-Octaprenyl-6-methoxy-1,4-benzoquinone | cytosol | 1.14.13.- | - | -
rxn03397_c0 | 2-Octaprenyl-6-methoxy-1,4-benzoquinone + S-Adenosyl-L-methionine → 2-Octaprenyl-3-methyl-6-methoxy-1,4-benzoquinone + S-Adenosyl-homocysteine + H+ | cytosol | 2.1.1.201 | - | -
2-Octaprenyl-3-methyl-6-methoxy-1,4-benzoquinone ,NADPH2:oxygen oxidoreductase | NADPH + O2 + H+ + 2-Octaprenyl-3-methyl-6-methoxy-1,4-benzoquinone → 2-Octaprenyl-3-methyl-5-hydroxy-6-methoxy-1,4-benzoquinone + H2O + NADP | cytosol | 1.14.13.- | - | -

Subsystem: Ubiquinone and other terpenoid-quinone biosynthesis